Lactobacillus kalixensis DSM 16043 (Tjmoutinho/Lactobacillus): Tryptophan metabolism
Organism: Lactobacillus kalixensis DSM 16043
5 reactions and 2 genes.
The model file names no subsystems; reactions are grouped by the subsystem or pathway that their identifiers have in BiGG, VMH, KEGG or MetaCyc, so a group may be only a fragment of its pathway.

1. 5-Hydroxykynurenamine decarboxy-lyase (rxn03360_c), EC 4.1.1.28
   CO2 + 5-Hydroxykynurenamine <-> H+ + 5-Hydroxykynurenine  (cytosol)
   Genes: 1423763_._3_._peg_._70

2. L-Tryptophan decarboxy-lyase (rxn00484_c), EC 4.1.1.105, 4.1.1.28
   L-Tryptophan + H+ -> CO2 + Tryptamine  (cytosol)
   Genes: 1423763_._3_._peg_._70

3. rxn03366 (rxn03366_c), EC 1.2.1.-
   H2O + NADP + 5-(2'-Formylethyl)-4,6-dihydroxypicolinate <-> NADPH + 2 H+ + 5-(2'-Carboxyethyl)-4,6-dihydroxypicolinate  (cytosol)
   Genes: 1423763_._3_._peg_._926

4. rxn03365 (rxn03365_c), EC 1.2.1.-
   H2O + NAD + 5-(2'-Formylethyl)-4,6-dihydroxypicolinate <-> NADH + 2 H+ + 5-(2'-Carboxyethyl)-4,6-dihydroxypicolinate  (cytosol)
   Genes: 1423763_._3_._peg_._926

5. 5-Hydroxy-L-tryptophan decarboxy-lyase (rxn01948_c), EC 4.1.1.28
   H+ + 5-Hydroxy-L-tryptophan <-> CO2 + Serotonin  (cytosol)
   Genes: 1423763_._3_._peg_._70

Genes: 1423763_._3_._peg_._70, 1423763_._3_._peg_._926